AGORA2 Ruminococcaceae nov ERR1022442: Lysine metabolism
Organism: Ruminococcaceae nov ERR1022442
4 reactions and 4 genes.

1. L,L-diaminopimelate aminotransferase, EC 2.6.1.83
   LL-2,6-Diaminoheptanedioate + 2-Oxoglutarate <=> L-glutamate + H2O + H+ + 2,3,4,5-Tetrahydrodipicolinate  (cytosol)
   Genes: ERR1022442.contigs.RAST.CDS.831
   MetaNetX MNXR33992

2. diaminopimelate decarboxylase, EC 4.1.1.20
   meso-2,6-Diaminoheptanedioate + H+ => CO2 + L-lysine  (cytosol)
   Genes: ERR1022442.contigs.RAST.CDS.1316
   MetaNetX MNXR1430

3. lysine decarboxylase, EC 4.1.1.18
   H+ + L-lysine => 1,5-Diaminopentane + CO2  (cytosol)
   Genes: ERR1022442.contigs.RAST.CDS.686 or ERR1022442.contigs.RAST.CDS.235
   MetaNetX MNXR3346

4. L-2-Amino-6-oxopimelate conversion to 2,3,4,5-Tetrahydrodipicolinate (spontaneous)
   L-2-Amino-6-oxopimelate => H2O + H+ + 2,3,4,5-Tetrahydrodipicolinate  (cytosol)
   MetaNetX MNXR15641